# Ribosome - Burkholderia pseudomallei NAU35A-3
KEGG pathway bpsa03010
Organism: Burkholderia pseudomallei NAU35A-3 (Prokaryotes > Bacteria > Betaproteobacteria > Burkholderia)
Derived from the reference map by orthology, which does not show that the pathway is active here.
Class: Genetic Information Processing > Translation

Genes:
* BBU_2307: 16S ribosomal RNA [K01977]
* BBU_2511: 16S ribosomal RNA [K01977]
* BBU_5766: 16S ribosomal RNA [K01977]
* BBU_957: 16S ribosomal RNA [K01977]
* BBU_2311: 23S ribosomal RNA [K01980]
* BBU_2515: 23S ribosomal RNA [K01980]
* BBU_5762: 23S ribosomal RNA [K01980]
* BBU_953: 23S ribosomal RNA [K01980]
* BBU_2312: 5S ribosomal RNA [K01985]
* BBU_2516: 5S ribosomal RNA [K01985]
* BBU_5761: 5S ribosomal RNA [K01985]
* BBU_952: 5S ribosomal RNA [K01985]
* rpsA (BBU_3039): ribosomal protein S1 [K02945]
* rpsB (BBU_2): ribosomal protein S2 [K02967]
* rpsC (BBU_2339): ribosomal protein S3 [K02982]
* rpsD (BBU_2358): ribosomal protein S4 [K02986]
* rpsE (BBU_2350): ribosomal protein S5 [K02988]
* rpsF (BBU_155): ribosomal protein S6 [K02990]
* rpsG (BBU_2329): ribosomal protein S7 [K02992]
* BBU_2347: ribosomal S8 family protein [K02994]
* BBU_2650: ribosomal S9/S16 family protein [K02996]
* rpsJ (BBU_2332): ribosomal protein S10 [K02946]
* rpsK (BBU_2357): 30S ribosomal protein S11 [K02948]
* rpsL (BBU_2328): ribosomal protein S12 [K02950]
* rpsM (BBU_2356): 30S ribosomal protein S13 [K02952]
* BBU_2346: ribosomal S14p/S29e family protein [K02954]
* rpsO (BBU_999): ribosomal protein S15 [K02956]
* rpsP (BBU_3062): ribosomal protein S16 [K02959]
* rpsQ (BBU_2342): 30S ribosomal protein S17 [K02961]
* rpsR (BBU_157): ribosomal protein S18 [K02963]
* rpsS (BBU_2337): ribosomal protein S19 [K02965]
* rpsT (BBU_1309): ribosomal protein S20 [K02968]
* rpsU (BBU_2221): ribosomal protein S21 [K02970]
* rpsU (BBU_4257): ribosomal protein S21 [K02970]
* rplA (BBU_2322): ribosomal protein L1 [K02863]
* rplB (BBU_2336): ribosomal protein L2 [K02886]
* rplC (BBU_2333): 50S ribosomal protein L3 [K02906]
* rplD (BBU_2334): 50S ribosomal protein L4 [K02926]
* BBU_2345: ribosomal L5 family protein [K02931]
* rplF (BBU_2348): ribosomal protein L6 [K02933]
* rplI (BBU_158): ribosomal protein L9 [K02939]
* BBU_2323: ribosomal L10 family protein [K02864]
* rplK (BBU_2321): ribosomal protein L11 [K02867]
* rplL (BBU_2324): ribosomal protein L7/L12 [K02935]
* rplM (BBU_2649): ribosomal protein L13 [K02871]
* rplN (BBU_2343): ribosomal protein L14 [K02874]
* rplO (BBU_2352): ribosomal protein L15 [K02876]
* rplP (BBU_2340): ribosomal protein L16 [K02878]
* rplQ (BBU_2360): ribosomal protein L17 [K02879]
* rplR (BBU_2349): ribosomal protein L18 [K02881]
* rplS (BBU_3065): ribosomal protein L19 [K02884]
* rplT (BBU_646): ribosomal protein L20 [K02887]
* rplU (BBU_2552): ribosomal protein L21 [K02888]
* rplV (BBU_2338): ribosomal protein L22 [K02890]
* rplW (BBU_2335): 50S ribosomal protein L23 [K02892]
* rplX (BBU_2344): ribosomal protein L24 [K02895]
* BBU_1600: ribosomal protein L25, Ctc-form [K02897]
* rpmA (BBU_2553): ribosomal protein L27 [K02899]
* rpmB (BBU_1262): ribosomal protein L28 [K02902]
* rpmC (BBU_2341): ribosomal protein L29 [K02904]
* rpmD (BBU_2351): ribosomal protein L30 [K02907]
* rpmE (BBU_188): ribosomal protein L31 [K02909]
* rpmF (BBU_3114): ribosomal protein L32 [K02911]
* rpmG (BBU_1263): ribosomal protein L33 [K02913]
* rpmH (BBU_2014): ribosomal protein L34 [K02914]
* rpmI (BBU_647): ribosomal protein L35 [K02916]
* rpmJ (BBU_2355): ribosomal protein L36 [K02919]
